One subsystem of 1780378.0 (lanl/friendlyNets), a genome-scale metabolic model of Clostridiales bacterium CHKCI001: 14 reactions and 13 genes.
The model file names no subsystems; reactions are grouped by the subsystem or pathway that their identifiers have in BiGG, VMH, KEGG or MetaCyc, so a group may be only a fragment of its pathway.

- ATP + L-Aspartate ⇌ 4-Phospho-L-aspartate + ADP in the cytosol. ATP:L-aspartate 4-phosphotransferase (EC 2.7.2.4), encoded by MCX7950368.1 or MCX7951790.1.
- NADPH + H+ + 4-Phospho-L-aspartate → NADP + Phosphate + L-Aspartate4-semialdehyde in the cytosol. L-Aspartate-4-semialdehyde:NADP+ oxidoreductase (phosphorylating) (EC 1.2.1.11), encoded by MCX7951999.1.
- Aminoacetone + H2O + O2 → 2-Oxopropanal + NH3 + H2O2 in the cytosol. Aminoacetone:oxygen oxidoreductase(deaminating)(flavin-containing) (EC 1.4.3.21, 1.4.3.4), encoded by MCX7950363.1.
- L-Threonine → 2-Oxobutyrate + NH3 in the cytosol. L-threonine ammonia-lyase (2-oxobutanoate-forming) (EC 4.3.1.19), encoded by MCX7951530.1.
- H2O + Cystathionine → NH3 + L-Cysteine + 2-Oxobutyrate in the cytosol. L-cystathionine cysteine-lyase (deaminating; 2-oxobutanoate-forming) (EC 4.4.1.1), encoded by MCX7950392.1.
- L-Threonine ⇌ Glycine + Acetaldehyde in the cytosol. L-threonine acetaldehyde-lyase (glycine-forming) (EC 4.1.2.5), encoded by MCX7950346.1.
- H2O + Glycine + 5-10-Methylenetetrahydrofolate ⇌ Tetrahydrofolate + L-Serine in the cytosol. 5,10-Methylenetetrahydrofolate:glycine hydroxymethyltransferase (EC 2.1.2.1), encoded by MCX7950519.1.
- L-Serine → Pyruvate + NH3 in the cytosol. L-serine ammonia-lyase (EC 4.2.1.13, 4.3.1.17, 4.3.1.19), encoded by MCX7951530.1.
- L-Serine + Homocysteine ⇌ (2R)-2-azaniumyl-4-{[(2R)-2-azaniumyl-2-carboxylatoethyl]sulfanyl}butanoate + H2O in the cytosol. L-serine hydro-lyase (adding homocysteine; L-cystathionine-forming) (EC 4.2.1.22), encoded by MCX7950394.1.
- L-Allothreonine ⇌ Glycine + Acetaldehyde in the cytosol. L-Allothreonine acetaldehyde-lyase (EC 4.1.2.48, 4.1.2.49, 4.1.2.5), encoded by MCX7950346.1.
- Glycine + H+ + Succinyl-CoA → CoA + CO2 + 5-Aminolevulinate in the cytosol. Succinyl-CoA:glycine C-succinyl-transferase(decarboxylating) (EC 2.3.1.37), no gene assigned.
- Choline + NAD ⇌ Betaine aldehyde + NADH + H+ in the cytosol. choline dehydrogenase (EC 1.1.1.1), encoded by MCX7950386.1 or MCX7951490.1 or MCX7950513.1 or MCX7950406.1.
- H2O + NADP + Betaine aldehyde → BET + NADPH + 2 H+ in the cytosol. p-Cumic alcohol:NADP+ oxidoreductase (EC 1.2.1.8), no gene assigned.
- S-Adenosyl-homocysteine + H+ + Sarcosine → S-Adenosyl-L-methionine + Glycine in the cytosol. S-Adenosyl-L-methionine:glycine N-methyltransferase (EC 2.1.1.156, 2.1.1.162, 2.1.1.20), no gene assigned.

Subsystem: Glycine, serine and threonine metabolism